Galactose metabolism in Bifidobacterium longum subsp longum KACC 91563
Subsystem of AGORA2 Bifidobacterium longum subsp longum KACC 91563, a genome-scale metabolic model of Bifidobacterium longum subsp longum KACC 91563, version 2.01. It holds 10 reactions and 20 genes.

- 2-Dehydro-3-deoxy-D-galactonate 6-phosphate <=> Glyceraldehyde 3-phosphate + Pyruvate in the cytosol. 2-dehydro-3-deoxy-6-phosphogalactonate aldolase (EC 4.1.2.21), encoded by BLNIAS_RS01565.
- D-Tagatose 1,6-biphosphate <=> Dihydroxyacetone phosphate + Glyceraldehyde 3-phosphate in the cytosol. Tagatose-bisphosphate aldolase (EC 4.1.2.40), no gene assigned.
- 6-Phospho-D-galactose <=> D-Tagatose 6-phosphate in the cytosol. galactose-6-phosphate isomerase (EC 5.3.1.26), encoded by BLNIAS_RS07710 or WP_007051388.1.
- 3-Ketolactose + H2O <=> 3-Keto-beta-D-galactose + beta D-glucose in the cytosol. 3-Ketolactose galactohydrolase, encoded by BLNIAS_RS07645 or WP_007052022.1 or BLNIAS_RS02160 or WP_014485807.1 or WP_014485870.1 or BLNIAS_RS06110 or BLNIAS_RS07100.
- H2O + Lactose => D-Galactose + D-glucose in the cytosol. b-galactosidase (EC 3.2.1.23), encoded by (BLNIAS_RS06110 or BLNIAS_RS07100 or BLNIAS_RS02160 or WP_007052022.1 or BLNIAS_RS07645 or WP_014485870.1 or WP_014485807.1) or (WP_014485870.1 or WP_014485807.1 or WP_007052022.1 or BLNIAS_RS02160 or BLNIAS_RS07645 or BLNIAS_RS06110 or BLNIAS_RS07100).
- ATP + D-Galactose => ADP + D-galactopyranose 1-phosphate + H+ in the cytosol. Galactokinase (EC 2.7.1.6), encoded by WP_014485823.1 or BLNIAS_RS07325.
- D-galactopyranose 1-phosphate + H+ + UTP <=> Diphosphate + UDP-D-galactose(2-) in the cytosol. Galactose-1-Phosphate Uridylyltransferase (EC 2.7.7.10, 2.7.7.64), encoded by WP_014485824.1 or BLNIAS_RS07330 or WP_014485345.1.
- UDPglucose <=> UDP-D-galactose(2-) in the cytosol. UDPglucose 4-Epimerase (EC 5.1.3.2), encoded by BLNIAS_RS01220 or WP_014485346.1 or BLNIAS_RS01485.
- D-galactopyranose 1-phosphate + UDPglucose <=> D-Glucose 1-phosphate + UDP-D-galactose(2-) in the cytosol. UDPglucose-Hexose-1-Phosphate Uridylyltransferase (EC 2.7.7.12), no gene assigned.
- D-Glucose 1-phosphate + H+ + UTP <=> Diphosphate + UDPglucose in the cytosol. UTP-Glucose-1-Phosphate Uridylyltransferase (EC 2.7.7.9), encoded by BLNIAS_RS04660 or WP_041081000.1.